Organism: Homo sapiens
Category: Metabolic

Description:
A triglyceride (TG, triacylglycerol, TAG, or triacylglyceride) is an ester derived from glycerol and three fatty acids. Triglycerides are the main constituents of body fat in humans and other animals, as well as vegetable fat. They are also present in the blood to enable the bidirectional transference of adipose fat and blood glucose from the liver, and are a major component of human skin oils. (Wikipedia) De novo biosynthesis of triglycerides is also known as the phosphatidic acid pathway, and it is mainly associated with the liver and adipose tissue. All membrane-localized enzymes are coloured dark green in the image. First, dihydroxyacetone phosphate (or glycerone phosphate) from glycolysis is used by the cytosolic enzyme glycerol-3-phosphate dehydrogenase [NAD(+)] to synthesize sn-glycerol 3-phosphate. Second, the mitochondrial outer membrane enzyme glycerol-3-phosphate acyltransferase esterifies an acyl-group to the sn-1 position of sn-glycerol 3-phosphate to form 1-acyl-sn-glycerol 3-phosphate (lysophosphatidic acid or LPA). The next three steps are localized to the endoplasmic reticulum membrane. The enzyme 1-acyl-sn-glycerol-3-phosphate acyltransferase converts LPA into phosphatidic acid (1,2-diacyl-sn-glycerol 3-phosphate) by esterifying an acyl-group to the sn-2 position of the glycerol backbone. Next, magnesium-dependent phosphatidate phosphatase catalyzes the conversion of phosphatidic acid into diacylglycerol. Last, the enzyme diacylglycerol O-acyltransferase synthesizes triacylglycerol from diacylglycerol and a fatty acyl-CoA.

Proteins:
Glycerol-3-phosphate acyltransferase 1, mitochondrial (GPAM, Q9HCL2); Glycerol-3-phosphate dehydrogenase [NAD(+)], cytoplasmic (GPD1, P21695); 1-acyl-sn-glycerol-3-phosphate acyltransferase alpha (AGPAT1, Q99943); Diacylglycerol O-acyltransferase 1 (DGAT1, O75907); Phosphatidate phosphatase LPIN1 (LPIN1, Q14693)

Metabolites:
Anteisopentadecanoyl-CoA; Coenzyme A; DG(i-19:0/i-24:0/0:0); Dihydroxyacetone phosphate; Glycerol 3-phosphate; Hydrogen Ion; Isononadecanoyl-CoA; Isotetracosanoyl-CoA; LPA(i-19:0/0:0); NAD; NADH; PA(i-19:0/i-24:0); Phosphate; TG(i-19:0/i-24:0/a-15:0); Water

Steps:
1. NADH + Dihydroxyacetone phosphate + Hydrogen Ion => NAD + Glycerol 3-phosphate; catalyst: Glycerol-3-phosphate dehydrogenase [NAD(+)], cytoplasmic (GPD1)
2. Isononadecanoyl-CoA + Glycerol 3-phosphate => Coenzyme A + LPA(i-19:0/0:0); catalyst: Glycerol-3-phosphate acyltransferase 1, mitochondrial (GPAM)
3. Isotetracosanoyl-CoA + LPA(i-19:0/0:0) => Coenzyme A + PA(i-19:0/i-24:0); catalyst: 1-acyl-sn-glycerol-3-phosphate acyltransferase alpha (AGPAT1)
4. Water + PA(i-19:0/i-24:0) => DG(i-19:0/i-24:0/0:0) + Phosphate; catalyst: Phosphatidate phosphatase LPIN1 (LPIN1)
5. DG(i-19:0/i-24:0/0:0) + Anteisopentadecanoyl-CoA => Coenzyme A + TG(i-19:0/i-24:0/a-15:0); catalyst: Diacylglycerol O-acyltransferase 1 (DGAT1)

Linked pathways:
Glycolysis via Dihydroxyacetone phosphate

References:
PMID 18238778, PMID 21873652, PMID 16214399, PMID 8944226, PMID 24549054, PMID 7772607, PMID 14702039, PMID 17974005

Pathway: De Novo Triacylglycerol Biosynthesis TG(i-19:0/i-24:0/a-15:0) (SMP0039822, PW040726)